One subsystem of KBase model GCF_000014805.1, a genome-scale metabolic model of Aeromonas hydrophila subsp. hydrophila ATCC 7966: 10 reactions and 9 genes.
The model file names no subsystems; reactions are grouped by the subsystem or pathway that their identifiers have in BiGG, VMH, KEGG or MetaCyc, so a group may be only a fragment of its pathway.

reaction | equation | compartment | EC | gene rule | PMID
maltose glucohydrolase | H2O + Maltose => 2 D-Glucose | cytosol | 3.2.1.20 | malZ | -
Amylomaltase (maltotetraose) | Maltose + Maltotetraose <=> D-Glucose + Maltopentaose | cytosol | 2.4.1.25, 2.4.1.8, 3.2.1.20 | malQ | -
Amylomaltase (maltopentaose) | Maltose + Maltopentaose <=> D-Glucose + Maltohexaose | cytosol | 2.4.1.25, 2.4.1.8, 3.2.1.20 | malQ | -
alpha,alpha-Trehalose-6-phosphate phosphoglucohydrolase | H2O + Trehalose 6-phosphate <=> D-Glucose + D-glucose-6-phosphate | cytosol | 3.2.1.122, 3.2.1.93 | AHA_RS16055 and treC | -
Amylomaltase (maltotriose) | Maltose + Amylotriose <=> D-Glucose + Maltotetraose | cytosol | 2.4.1.25, 2.4.1.8, 3.2.1.20 | malQ | -
ATP:alpha-D-glucose-1-phosphate adenylyltransferase | ATP + Glucose-1-phosphate <=> PPi + ADPglucose | cytosol | 2.7.7.27 | glgC and glgC and glgC | -
cellobiose glucohydrolase | H2O + CELB => 2 beta-D-Glucose | cytosol | 3.2.1.21 | AHA_RS13580 and AHA_RS10600 | -
CTP:alpha-D-glucose-1-phosphate cytidylyltransferase | CTP + Glucose-1-phosphate <=> PPi + CDP-glucose | cytosol | 2.7.7.33 | rfbF | -
Maltose-6'-phosphate 6-phosphoglucohydrolase | H2O + maltose-6-phosphate => D-Glucose + D-glucose-6-phosphate | cytosol | 3.2.1.122 | AHA_RS00575 | -
cellobiose glucohydrolase | H2O + CELB => 2 D-Glucose | cytosol | 3.2.1.21, 3.2.1.74 | AHA_RS13580 and AHA_RS10600 | -

Genes: malZ, malQ, glgC, AHA_RS13580, AHA_RS10600, AHA_RS16055, treC, rfbF, AHA_RS00575

Subsystem: Starch and sucrose metabolism